iJB1325_HP (AgileBioFoundry/AspergillusQ4Milestone): Exchange and demand reactions
Organism: an organism or community that the file does not name
386 reactions.

Boundary reactions, extracellular, leaves the system: Gallic acid; 3-cyanopyridine (extracellular); 3-Hydroxybenzoate (extracellular); Alpha-amylase (secreted to the medium); Acetaldehyde (extracellular); Acetate (extracellular); cis-Aconitate; Adenine (extracellular); 2-Oxoglutarate (extracellular); L-Alanine (extracellular); AMP (extracellular); Anthranilate (extracellular); D-Arabitol (extracellular); D-Arabinose (extracellular); L-Arginine (extracellular); L-Asparagine (extracellular); L-Aspartate (extracellular); Allantoin (extracellular); ATP (extracellular); Allantoate (extracellular); Benzoic acid (extracellular); beta-Alanine (extracellular); Benzylamine (extracellular); beta-D-Glucose (extracellular); Benzonitrile (extracellular); Biotin; Butylamine (extracellular); Decanoate (extracellular); Dodecanoate (extracellular); Tetradecanoate (extracellular); Tetradecenoate (extracellular); Pentadecanoate (extracellular); Hexadecanoate (extracellular); Hexadecenoate (extracellular); Hexadecadienoate (extracellular); Heptadecanoate (extracellular); Heptadecenoate (extracellular); Octadecanoate (extracellular); Octadecenoate (extracellular); Octadecadienoate (extracellular); Octadecatrienoate (extracellular); Nonadecanoate (extracellular); Nonadecenoate (extracellular); Nonadecadienoate (extracellular); Eicosanoate (extracellular); Butanoate (extracellular); Hexanoate (extracellular); Octanoate (extracellular); 3',5'-Cyclic AMP (extracellular); Cellobiose (extracellular); Choline sulfate (extracellular); Citrate (extracellular); L-Citrulline (extracellular); Carbon dioxide (extracellular); 4-Coumarate (extracellular); L-Cysteine (extracellular); D-Glucose (extracellular); 3-Dehydroshikimate (extracellular); (R)-Mandelate (extracellular); Dimethylterephthalate (extracellular); Dethiobiotin (extracellular); D-Erythrose (extracellular); Erythritol (extracellular); Ethanol (extracellular); L-Erythrulose (extracellular); Ferulic acid (extracellular); Formate (extracellular); D-Fructose (extracellular); Fumarate (extracellular); 4-Aminobutanoate (extracellular); D-Galactonate (extracellular); Galactitol (extracellular); D-Galacturonate (extracellular); Glucoamylase (secreted to the medium); D-Galactose (extracellular); D-Glucono-1,5-lactone (extracellular); D-Gluconate (extracellular); D-Glucuronate (extracellular); Glycerol (extracellular); L-Glutamine (extracellular); L-Glutamate (extracellular); Glycine (extracellular); Glycerone, Dihydroxyacetone (extracellular); Proton (extracellular); Hydrogen peroxide (extracellular); Sulfite (extracellular); L-Histidine (extracellular); Hypoxanthine (extracellular); Isocitrate (extracellular); L-Iditol (extracellular); L-Isoleucine (extracellular); Indole (extracellular); L-Kynurenine (extracellular); D-Lactate (extracellular); Lactose (extracellular); L-Arabitol (extracellular); L-Arabinose (extracellular); L-Leucine (extracellular); L-Lactate (extracellular); (S)-Mandelate (extracellular); L-Xylulose (extracellular); L-Lysine (extracellular); (S)-Malate (extracellular); D-Mannose (extracellular); Melibiose (extracellular); L-Methionine (extracellular); Methanol (extracellular); Maltose (extracellular); D-Mannitol (extracellular); Ammonia (extracellular); Nicotinate (extracellular); Nicotinamide (extracellular); Oxaloacetate (extracellular); L-Ornithine (extracellular); Ochratoxin A (extracellular); Oxalate (extracellular); Protocatechuate (extracellular); Pentylamine (extracellular); Phenylacetate (extracellular); Phenylacetaldehyde (extracellular); L-Phenylalanine (extracellular); Phenylpyruvate (extracellular); L-Proline (extracellular); Propionaldehyde (extracellular); Propanoate (extracellular); Pyruvate (extracellular); Quinate (extracellular); Quinolinate (extracellular); Raffinose (extracellular); Resorcinol (extracellular); L-Rhamnose (extracellular); D-Ribose (extracellular); Ribitol (extracellular); D-Ribulose (extracellular); Salicylate (extracellular); L-Serine (extracellular); Shikimate (extracellular); L-Sorbose (extracellular); D-Sorbitol (extracellular); Stachyose (extracellular); Succinate (extracellular); Sucrose (extracellular); Tannic acid (extracellular); Tartrate (extracellular); L-Threonine (extracellular); Terephthalate (extracellular); alpha,alpha-Trehalose (extracellular); L-Tryptophan (extracellular); L-Tyrosine (extracellular); Uracil (extracellular).

Boundary reactions, extracellular, leaves the system: Urea (extracellular); Uridine (extracellular); L-Valine (extracellular); Vanillate (extracellular); Xanthine (extracellular); Xylitol (extracellular); D-Xylulose (extracellular); D-Xylose (extracellular); Ammonium; Nitrite; D-Glucosamine; myo-Inositol; acetamide; Cyanide; Phenylacetonitrile; (R)-Mandelonitrile; (S)-Mandelonitrile; Yanuthone D; Yanuthone E; Yanuthone X1; Yanuthone X2; Yanuthone M; Yanuthone L; Yanuthone K; Yanuthone J; m-Cresol; Toluquinol; 7-deacetoxyyanuthone A; Yanuthone F; Yanuthone G; 22-deacetylyanuthone A; Yanuthone H; Yanuthone I; Azanigerone A; Azanigerone E; Azanigerone F; FK17-P2a; 5-aminolevulinic acid; Coprogen B without iron bound; Taurine; Ethanesulfonic acid; Thiamine; 4-Hydroxybenzoic acid; Catechol; Orcinol; pyrogallol; Styrene; Sorbic acid; Rutin; trans-caffeic acid; Funalenone; Agmatine; 4-Guanidinobutanoate; Putrescine; Methylamine; n-hexylamine; hexanal; propylamine; 1,3-Diaminopropane; Cyanate; Dinitrogen trioxide; Pimelic acid; Phytic acid; galactaric acid; Uric acid; Triolein; Tricaprin; Malformin A1 (cyclo-D-Cys-D-Cys-L-Val-D-Leu-L-Ile); Malformin A2 (cyclo-D-Cys-D-Cys-L-Val-D-Leu-L-Val); Malformin A4 (cyclo-D-Cys-D-Cys-L-Val-D-Ile-L-Val); Malformin B1a (cyclo-D-Cys-D-Cys-L-Val-D-Leu-L-allo-Ile); Malformin B2 (cyclo-D-Cys-D-Cys-L-Val-D-Val-L-Leu); Malformin B3 (cyclo-D-Cys-D-Cys-L-Val-D-Ile-L-Leu); Malformin B4 (cyclo-D-Cys-D-Cys-L-Val-D-Ile-L-Ile); Malformin B5 (cyclo-D-Cys-D-Cys-L-Val-D-Val-L-Ile); Malformin C; Malformin B1B; Malformin A3 (cyclo-D-Cys-D-Cys-L-Val-D-Leu-L-Leu); Molybdän; Acetylxylan; Acetylated starch; Celluloseacetate; 3-amino-L-alanine; Urethane; Ethylenediamine; Aniline; Propionamide; (+)-kotanin; Hydroquinone; Inulin; Glycogen; γ-cyclodextrin; β-cyclodextrin; (R)-amygdalin; (R)-prunasin; Arbutin; Gentiobiose; Melezitose; Maltitol; Palatinose; β-methyl-D-xyloside; Salicin; Turanose; D-methyl lactate; D-ribono-1,4-lactone; Sebacic acid; Pyroglutamic acid; Octopamine; D-Galactono-1,4-lactone; β-methyl-D-glucoside; Maltotriose; Methyl pyruvate; Tyramine; L-lyxose; Ethanolamine; D-Asparagine (extracellular); D-Alanine; L-Homoserine; N-phthaloyl-L-glutamic acid; Ethylamine; Histamine; Phenylethylamine; Formamide; β-D-glucuronamide; Lactamide; N-Acetyl-D-glucosamine; N-acetyl-D-mannosamine; Adenosine; Guanine; Guanosine; Inosine; Parabanic acid; 2-aminopentanoic acid; 5-aminopentanoic acid; Nigragillin; Azanigerone B; Azanigerone C; Azanigerone D; Pyranonigrin A; Pyranonigrin J; Pyranonigrin I; Pyranonigrin H; Pyranonigrin E; Pyranonigrin G; Pyranonigrin K; trans-urocanic acid; Cystine; L-cysteic acid; TAN-1612; Starch; Arabinan; Xylan.

Boundary reactions, extracellular, leaves the system: Galactan; Maltodextrin; Pectin; γ-aminobutyric acid; 3-Guanidinopropionate; L-homoarginine; Guanidinoacetate; Zinc; Rhamnogalacturonan; quercetin 3-O-β-D-glucopyranoside; O-Phosphotyrosine; Naringenin; Monogalactosyl-diacylglycerol; Methylated galacturonate; Methanethiol; Monoacyl-choline; Hesperidin; hesperetin 7-O-β-D-glucoside; (−)-gallocatechin; Fe2+; Feruloylated arabinoxylan; D-Phenylalanine; Carbon monoxide; chlorogenic acid; Carboxylic acid; Cinnamoylated arabinoxylan; beta-1,4-Mannan; Arsenous acid; 1,2-alpha-mannobiose; Chitin; xyloglucan (beta-1,4-glucose backbone with alpha-6,1-Xylose); Phloroglucinol carboxylic acid; Phlorizin; Phloroglucinol; Phloretic acid; Triacetate lactone; nygerone A; Rubrofusarin B; Tetraacetic acid lactone; 1,3,6,8-Tetrahydroxynaphthalene; Fonsecin; Recycled fonsecinone C; Fonsecinone C; Recycled fonsecinone B; Fonsecinone B; Fonsecinone A; Aurasperone A; Asperrubrol; Asperpyrone C; Asperpyrone B; Ochratoxin alpha; Glycyrrhizinic acid; cyclo-(VVFF); Isethionic acid; Demethyl agglomerin F; Arsenic acid; alpha-Aminopropiononitrile; beta-D-Fructose; beta-D-Galactose; Heptanoate; 2-(β-D-glucopyranosyluronic acid)-D-glucuronic acid; Glycyrrhetinic acid; (E)-indol-3-ylacetaldoxime; 3-Indoleacetonitrile; cis-3-hydroxy-L-proline; trans-3-hydroxy-L-proline; 2,4-dihydroxy-3,5,6-trimethylbenzaldehyde; 3-Hydroxypropanoate.

Boundary reactions, extracellular, both ways: alpha-D-Glucose (extracellular); Water (extracellular); Nitrate (extracellular); Oxygen (extracellular); Orthophosphate (extracellular); Sulfate (extracellular); Potassium (extracellular); Calcium cation.

Boundary reactions, cytoplasm, leaves the system: A. niger biomass; beta-L-Arabinose.

Boundary reactions, cytoplasm, closed by default: Artificial metabolite. A group of small molecules found in the biomass; Artificial metabolite. The metabolites found in the biomass. Measured in grams; Cellwall (1 g dry cellwall); Deoxyribonucleic acid; Ribonucleic acid.

Boundary reactions, nucleus, closed by default: Protein.

Boundary reactions, mitochondria, closed by default: Deoxyribonucleic acid; Ribonucleic acid.